One subsystem of AGORA2 Escherichia coli 2872800, a genome-scale metabolic model of Escherichia coli 2872800, version 2.01: 1161 reactions (part 5 of 6).

reaction | equation | compartment | EC | gene rule | PMID
Menaquinone 8 diffusion extracellular to periplasm | Menaquinone 8 [extracellular space] <=> Menaquinone 8 [periplasm] | several | - | - | -
Mn2+ diffusion extracellular to periplasm | Mn2+ [extracellular space] <=> Mn2+ [periplasm] | several | - | - | -
manganese transport in via proton symport, periplasmatic | H+ [periplasm] + Mn2+ [periplasm] => H+ [cytosol] + Mn2+ [cytosol] | several | - | - | -
D-Mannitol diffusion extracellular to periplasm | D-Mannitol [extracellular space] <=> D-Mannitol [periplasm] | several | - | - | -
mannitol transport via PEP:Pyr PTS, periplasmatic | D-Mannitol [periplasm] + Phosphoenolpyruvate [cytosol] => D-Mannitol 1-phosphate [cytosol] + Pyruvate [cytosol] | several | - | - | -
3-(n-Morpholino)Propanesulfonic Acid diffusion extracellular to periplasm | 3-(n-Morpholino)Propanesulfonic Acid [extracellular space] <=> 3-(n-Morpholino)Propanesulfonic Acid [periplasm] | several | - | - | -
MOPS transport via ABC system, periplasmatic | ATP [cytosol] + H2O [cytosol] + 3-(n-Morpholino)Propanesulfonic Acid [periplasm] => ADP [cytosol] + H+ [cytosol] + 3-(n-Morpholino)Propanesulfonic Acid [cytosol] + phosphate [cytosol] | several | - | - | -
Menaquinone 7 secretion, periplasmatic | Menaquinone 7 [cytosol] => Menaquinone 7 [periplasm] | several | - | - | -
Menaquinone 7 diffusion extracellular to periplasm | Menaquinone 7 [extracellular space] <=> Menaquinone 7 [periplasm] | several | - | - | -
Morphine 3-Glucuronide diffusion extracellular to periplasm | Morphine 3-Glucuronide [extracellular space] <=> Morphine 3-Glucuronide [periplasm] | several | - | - | -
Glucuronate transport in via proton symport Morphine 3-Glucuronide, periplasmatic | H+ [periplasm] + Morphine 3-Glucuronide [periplasm] => H+ [cytosol] + Morphine 3-Glucuronide [cytosol] | several | - | - | -
Morphine 6-Glucuronide diffusion extracellular to periplasm | Morphine 6-Glucuronide [extracellular space] <=> Morphine 6-Glucuronide [periplasm] | several | - | - | -
Glucuronate transport in via proton symport Morphine 6-Glucuronide, periplasmatic | H+ [periplasm] + Morphine 6-Glucuronide [periplasm] => H+ [cytosol] + Morphine 6-Glucuronide [cytosol] | several | - | - | -
beta-glucuronidase reaction product export Morphine, periplasmatic | Morphine [cytosol] => Morphine [periplasm] | several | - | - | -
Morphine diffusion extracellular to periplasm | Morphine [extracellular space] <=> Morphine [periplasm] | several | - | - | -
methanesulfonate diffusion extracellular to periplasm | methanesulfonate [extracellular space] <=> methanesulfonate [periplasm] | several | - | - | -
methanesulfonate transport via ABC system (periplasm), periplasmatic | ATP [cytosol] + H2O [cytosol] + methanesulfonate [periplasm] => ADP [cytosol] + H+ [cytosol] + methanesulfonate [cytosol] + phosphate [cytosol] | several | - | - | -
Transport of Thf, Extracellular , periplasmatic | 5-Methyltetrahydrofolate [cytosol] => 5-Methyltetrahydrofolate [periplasm] | several | - | - | -
Metronidazole Beta-D-Glucuronide diffusion extracellular to periplasm | Metronidazole Beta-D-Glucuronide [extracellular space] <=> Metronidazole Beta-D-Glucuronide [periplasm] | several | - | - | -
Glucuronate transport in via proton symport Metronidazole Beta-D-Glucuronide, periplasmatic | H+ [periplasm] + Metronidazole Beta-D-Glucuronide [periplasm] => H+ [cytosol] + Metronidazole Beta-D-Glucuronide [cytosol] | several | - | - | -
beta-glucuronidase reaction product export Metronidazole, periplasmatic | Metronidazole [cytosol] => Metronidazole [periplasm] | several | - | - | -
Metronidazole diffusion extracellular to periplasm | Metronidazole [extracellular space] <=> Metronidazole [periplasm] | several | - | - | -
Sodium diffusion extracellular to periplasm | Sodium [extracellular space] <=> Sodium [periplasm] | several | - | - | -
Nicotinic acid transport by proton symport reversible, periplasmatic | H+ [cytosol] + Nicotinate [cytosol] <=> H+ [periplasm] + Nicotinate [periplasm] | several | - | - | -
Nicotinate diffusion extracellular to periplasm | Nicotinate [extracellular space] <=> Nicotinate [periplasm] | several | - | - | -
Sodium Proton Antiporter (H:Na Is 1:1), periplasmatic | H+ [periplasm] + Sodium [cytosol] <=> H+ [cytosol] + Sodium [periplasm] | several | - | - | -
Nicotinamide transport by proton symport reversible, periplasmatic | H+ [cytosol] + Nicotinamide [cytosol] <=> H+ [periplasm] + Nicotinamide [periplasm] | several | - | - | -
Nicotinamide diffusion extracellular to periplasm | Nicotinamide [extracellular space] <=> Nicotinamide [periplasm] | several | - | - | -
Nitrosochloramphenicol diffusion extracellular to periplasm | Nitrosochloramphenicol [extracellular space] <=> Nitrosochloramphenicol [periplasm] | several | - | - | -
Transport of Ammonium ion, periplasmatic | Ammonium [periplasm] <=> Ammonium [cytosol] | several | - | - | -
Ammonium diffusion extracellular to periplasm | Ammonium [extracellular space] <=> Ammonium [periplasm] | several | - | - | -
NMN diffusion extracellular to periplasm | NMN [extracellular space] <=> NMN [periplasm] | several | - | - | -
NMN permease, periplasmatic | NMN [periplasm] => NMN [cytosol] | several | - | - | -
Nitrite diffusion extracellular to periplasm | Nitrite [extracellular space] <=> Nitrite [periplasm] | several | - | - | -
nitrite transport in via proton symport, irreversible, periplasmatic | H+ [periplasm] + Nitrite [periplasm] => H+ [cytosol] + Nitrite [cytosol] | several | - | - | -
nitrate transport in via nitrite antiport, periplasmatic | Nitrite [cytosol] + Nitrate [periplasm] => Nitrite [periplasm] + Nitrate [cytosol] | several | - | - | -
Nitrate diffusion extracellular to periplasm | Nitrate [extracellular space] <=> Nitrate [periplasm] | several | - | - | -
nitrate transport via ABC system, periplasmatic | ATP [cytosol] + H2O [cytosol] + Nitrate [periplasm] => ADP [cytosol] + H+ [cytosol] + Nitrate [cytosol] + phosphate [cytosol] | several | 3.6.3.26 | - | -
nitrate transport in via proton symport, periplasmatic | H+ [periplasm] + Nitrate [periplasm] => H+ [cytosol] + Nitrate [cytosol] | several | - | - | -
Nisoldipine (M5) Glucuronide diffusion extracellular to periplasm | Nisoldipine (M5) Glucuronide [extracellular space] <=> Nisoldipine (M5) Glucuronide [periplasm] | several | - | - | -
Glucuronate transport in via proton symport Nisoldipine (M5) Glucuronide, periplasmatic | H+ [periplasm] + Nisoldipine (M5) Glucuronide [periplasm] => H+ [cytosol] + Nisoldipine (M5) Glucuronide [cytosol] | several | - | - | -
beta-glucuronidase reaction product export Nisoldipine (M5), periplasmatic | Nisoldipine (M5) [cytosol] => Nisoldipine (M5) [periplasm] | several | - | - | -
Nisoldipine (M5) diffusion extracellular to periplasm | Nisoldipine (M5) [extracellular space] <=> Nisoldipine (M5) [periplasm] | several | - | - | -
Norverapamil Glucuronide diffusion extracellular to periplasm | Norverapamil Glucuronide [extracellular space] <=> Norverapamil Glucuronide [periplasm] | several | - | - | -
Glucuronate transport in via proton symport Norverapamil Glucuronide, periplasmatic | H+ [periplasm] + Norverapamil Glucuronide [periplasm] => H+ [cytosol] + Norverapamil Glucuronide [cytosol] | several | - | - | -
Norverapamil diffusion extracellular to periplasm | Norverapamil [extracellular space] <=> Norverapamil [periplasm] | several | - | - | -
Nitrazepam, Benzalin, Neozepam diffusion extracellular to periplasm | Nitrazepam, Benzalin, Neozepam [extracellular space] <=> Nitrazepam, Benzalin, Neozepam [periplasm] | several | - | - | -
N-Hydroxylated Phenacetin Glucuronide diffusion extracellular to periplasm | N-Hydroxylated Phenacetin Glucuronide [extracellular space] <=> N-Hydroxylated Phenacetin Glucuronide [periplasm] | several | - | - | -
Glucuronate transport in via proton symport N-Hydroxylated Phenacetin Glucuronide, periplasmatic | N-Hydroxylated Phenacetin Glucuronide [periplasm] + H+ [periplasm] => N-Hydroxylated Phenacetin Glucuronide [cytosol] + H+ [cytosol] | several | - | - | -
beta-glucuronidase reaction product export N-Hydroxylated Phenacetin, periplasmatic | N-Hydroxylated Phenacetin [cytosol] => N-Hydroxylated Phenacetin [periplasm] | several | - | - | -
N-Hydroxylated Phenacetin diffusion extracellular to periplasm | N-Hydroxylated Phenacetin [extracellular space] <=> N-Hydroxylated Phenacetin [periplasm] | several | - | - | -
O2 transport in via diffusion, periplasmatic | O2 [periplasm] => O2 [cytosol] | several | - | - | -
O2 diffusion extracellular to periplasm | O2 [extracellular space] <=> O2 [periplasm] | several | - | - | -
octadecanoate (n-C18:0) diffusion extracellular to periplasm | octadecanoate (n-C18:0) [extracellular space] <=> octadecanoate (n-C18:0) [periplasm] | several | - | - | -
Octadecanoate transport via proton symport, periplasmatic | H+ [periplasm] + octadecanoate (n-C18:0) [periplasm] => H+ [cytosol] + octadecanoate (n-C18:0) [cytosol] | several | - | - | -
O-Desmethylepigalantamine Glucuronide diffusion extracellular to periplasm | O-Desmethylepigalantamine Glucuronide [extracellular space] <=> O-Desmethylepigalantamine Glucuronide [periplasm] | several | - | - | -
Glucuronate transport in via proton symport O-Desmethylepigalantamine Glucuronide, periplasmatic | H+ [periplasm] + O-Desmethylepigalantamine Glucuronide [periplasm] => H+ [cytosol] + O-Desmethylepigalantamine Glucuronide [cytosol] | several | - | - | -
beta-glucuronidase reaction product export O-Desmethylepigalantamine, periplasmatic | O-Desmethylepigalantamine [cytosol] => O-Desmethylepigalantamine [periplasm] | several | - | - | -
O-Desmethylepigalantamine diffusion extracellular to periplasm | O-Desmethylepigalantamine [extracellular space] <=> O-Desmethylepigalantamine [periplasm] | several | - | - | -
O-Desmethylgalantamine Glucuronide diffusion extracellular to periplasm | O-Desmethylgalantamine Glucuronide [extracellular space] <=> O-Desmethylgalantamine Glucuronide [periplasm] | several | - | - | -
Glucuronate transport in via proton symport O-Desmethylgalantamine Glucuronide, periplasmatic | H+ [periplasm] + O-Desmethylgalantamine Glucuronide [periplasm] => H+ [cytosol] + O-Desmethylgalantamine Glucuronide [cytosol] | several | - | - | -
beta-glucuronidase reaction product export O-Desmethylgalantamine, periplasmatic | O-Desmethylgalantamine [cytosol] => O-Desmethylgalantamine [periplasm] | several | - | - | -
O-Desmethylgalantamine diffusion extracellular to periplasm | O-Desmethylgalantamine [extracellular space] <=> O-Desmethylgalantamine [periplasm] | several | - | - | -
Etravarine Monohydroxylated Glucuronide (M7) diffusion extracellular to periplasm | Etravarine Monohydroxylated Glucuronide (M7) [extracellular space] <=> Etravarine Monohydroxylated Glucuronide (M7) [periplasm] | several | - | - | -
Glucuronate transport in via proton symport Etravarine Monohydroxylated Glucuronide (M7), periplasmatic | H+ [periplasm] + Etravarine Monohydroxylated Glucuronide (M7) [periplasm] => H+ [cytosol] + Etravarine Monohydroxylated Glucuronide (M7) [cytosol] | several | - | - | -
beta-glucuronidase reaction product export Etravarine Monohydroxylated (M1  M2  M3), periplasmatic | Etravarine Monohydroxylated (M1, M2, M3) [cytosol] => Etravarine Monohydroxylated (M1, M2, M3) [periplasm] | several | - | - | -
Etravarine Monohydroxylated (M1, M2, M3) diffusion extracellular to periplasm | Etravarine Monohydroxylated (M1, M2, M3) [extracellular space] <=> Etravarine Monohydroxylated (M1, M2, M3) [periplasm] | several | - | - | -
Phenobarbital O-Glucuronide diffusion extracellular to periplasm | Phenobarbital O-Glucuronide [extracellular space] <=> Phenobarbital O-Glucuronide [periplasm] | several | - | - | -
Glucuronate transport in via proton symport Phenobarbital O-Glucuronide, periplasmatic | H+ [periplasm] + Phenobarbital O-Glucuronide [periplasm] => H+ [cytosol] + Phenobarbital O-Glucuronide [cytosol] | several | - | - | -
beta-glucuronidase reaction product export P-Hydroxyphenobarbital, periplasmatic | P-Hydroxyphenobarbital [cytosol] => P-Hydroxyphenobarbital [periplasm] | several | - | - | -
P-Hydroxyphenobarbital diffusion extracellular to periplasm | P-Hydroxyphenobarbital [extracellular space] <=> P-Hydroxyphenobarbital [periplasm] | several | - | - | -
Oxalate secretion by diffusion, periplasmatic | oxalate(2-) [cytosol] => oxalate(2-) [periplasm] | several | - | - | -
oxalate(2-) diffusion extracellular to periplasm | oxalate(2-) [extracellular space] <=> oxalate(2-) [periplasm] | several | - | - | -
phenylacetate diffusion extracellular to periplasm | phenylacetate [extracellular space] <=> phenylacetate [periplasm] | several | - | - | -
phenylacetate transport in via proton symporter, periplasmatic | H+ [periplasm] + phenylacetate [periplasm] <=> H+ [cytosol] + phenylacetate [cytosol] | several | - | - | -
Lead diffusion extracellular to periplasm | Lead [extracellular space] <=> Lead [periplasm] | several | - | - | -
Lead (Pb+2) ABC transporter, periplasmatic | ATP [cytosol] + H2O [cytosol] + Lead [cytosol] => ADP [cytosol] + H+ [cytosol] + Lead [periplasm] + phosphate [cytosol] | several | - | - | -
p-Cresol diffusion extracellular to periplasm | p-Cresol [extracellular space] <=> p-Cresol [periplasm] | several | - | - | -
p-cresol transport via proton symport, periplasmatic | H+ [periplasm] + p-Cresol [periplasm] <=> H+ [cytosol] + p-Cresol [cytosol] | several | - | - | -
Protoheme diffusion extracellular to periplasm | Protoheme [extracellular space] <=> Protoheme [periplasm] | several | - | - | -
Heme transport via ABC system, periplasmatic | ATP [cytosol] + H2O [cytosol] + Protoheme [periplasm] => ADP [cytosol] + H+ [cytosol] + Protoheme [cytosol] + phosphate [cytosol] | several | - | - | -
L-phenylalanine diffusion extracellular to periplasm | L-phenylalanine [extracellular space] <=> L-phenylalanine [periplasm] | several | - | - | -
L-phenylalanine transport via proton symport, periplasmatic | H+ [periplasm] + L-phenylalanine [periplasm] => H+ [cytosol] + L-phenylalanine [cytosol] | several | - | - | -
Transport of L-Phenylalanine  via Diffusion, periplasmatic | L-phenylalanine [periplasm] <=> L-phenylalanine [cytosol] | several | - | - | -
3-(3-Hydroxyphenyl)Propionate Glucuronide diffusion extracellular to periplasm | 3-(3-Hydroxyphenyl)Propionate Glucuronide [extracellular space] <=> 3-(3-Hydroxyphenyl)Propionate Glucuronide [periplasm] | several | - | - | -
Glucuronate transport in via proton symport 3-(3-Hydroxyphenyl)Propionate Glucuronide, periplasmatic | H+ [periplasm] + 3-(3-Hydroxyphenyl)Propionate Glucuronide [periplasm] => H+ [cytosol] + 3-(3-Hydroxyphenyl)Propionate Glucuronide [cytosol] | several | - | - | -
beta-glucuronidase reaction product export 3-(3-hydroxyphenyl)propionate, periplasmatic | p-hydroxyphenylpropionic acid [cytosol] => p-hydroxyphenylpropionic acid [periplasm] | several | - | - | -
p-hydroxyphenylpropionic acid diffusion extracellular to periplasm | p-hydroxyphenylpropionic acid [extracellular space] <=> p-hydroxyphenylpropionic acid [periplasm] | several | - | - | -
Phenacetin Glucuronide diffusion extracellular to periplasm | Phenacetin Glucuronide [extracellular space] <=> Phenacetin Glucuronide [periplasm] | several | - | - | -
Glucuronate transport in via proton symport Phenacetin Glucuronide, periplasmatic | H+ [periplasm] + Phenacetin Glucuronide [periplasm] => H+ [cytosol] + Phenacetin Glucuronide [cytosol] | several | - | - | -
Pimelate diffusion extracellular to periplasm | Pimelate [extracellular space] <=> Pimelate [periplasm] | several | - | - | -
pimelate transport via diffusion, reversible, periplasmatic | Pimelate [periplasm] <=> Pimelate [cytosol] | several | - | - | -
phosphate transport via ABC system, periplasmatic | ATP [cytosol] + H2O [cytosol] + phosphate [periplasm] => ADP [cytosol] + H+ [cytosol] + 2 phosphate [cytosol] | several | - | - | -
PIt6b irreversible, periplasmatic | H+ [periplasm] + phosphate [periplasm] => H+ [cytosol] + phosphate [cytosol] | several | - | - | -
PIt7ir, periplasmatic | 3 Sodium [periplasm] + phosphate [periplasm] => 3 Sodium [cytosol] + phosphate [cytosol] | several | - | - | -
hydrogenphosphate diffusion extracellular to periplasm | phosphate [extracellular space] <=> phosphate [periplasm] | several | - | - | -
(R)-Pantothenate diffusion extracellular to periplasm | (R)-Pantothenate [extracellular space] <=> (R)-Pantothenate [periplasm] | several | - | - | -
Pantothenate sodium symporter, periplasmatic | Sodium [periplasm] + (R)-Pantothenate [periplasm] => Sodium [cytosol] + (R)-Pantothenate [cytosol] | several | - | - | -
Propionate transport via proton symport reversible, periplasmatic | H+ [cytosol] + Propionate [cytosol] <=> H+ [periplasm] + Propionate [periplasm] | several | - | - | -
propionate diffusion extracellular to periplasm | Propionate [extracellular space] <=> Propionate [periplasm] | several | - | - | -
Diphosphate exporter, periplasmatic | Diphosphate [cytosol] => Diphosphate [periplasm] | several | - | - | -
Diphosphate diffusion extracellular to periplasm | Diphosphate [extracellular space] <=> Diphosphate [periplasm] | several | - | - | -
Phenylpropanoate diffusion extracellular to periplasm | Phenylpropanoate [extracellular space] <=> Phenylpropanoate [periplasm] | several | - | - | -
3-phenylpropionate transport via proton symport, reversible, periplasmatic | H+ [periplasm] + Phenylpropanoate [periplasm] <=> H+ [cytosol] + Phenylpropanoate [cytosol] | several | - | - | -
Probenecid Acyl Beta-D-Glucuronide diffusion extracellular to periplasm | Probenecid Acyl Beta-D-Glucuronide [extracellular space] <=> Probenecid Acyl Beta-D-Glucuronide [periplasm] | several | - | - | -
Glucuronate transport in via proton symport Probenecid Acyl Beta-D-Glucuronide, periplasmatic | H+ [periplasm] + Probenecid Acyl Beta-D-Glucuronide [periplasm] => H+ [cytosol] + Probenecid Acyl Beta-D-Glucuronide [cytosol] | several | - | - | -
beta-glucuronidase reaction product export Probenecid, periplasmatic | Probenecid [cytosol] => Probenecid [periplasm] | several | - | - | -
Probenecid diffusion extracellular to periplasm | Probenecid [extracellular space] <=> Probenecid [periplasm] | several | - | - | -
Prontosil Glucuronide diffusion extracellular to periplasm | Prontosil Glucuronide [extracellular space] <=> Prontosil Glucuronide [periplasm] | several | - | - | -
Glucuronate transport in via proton symport Prontosil Glucuronide, periplasmatic | H+ [periplasm] + Prontosil Glucuronide [periplasm] => H+ [cytosol] + Prontosil Glucuronide [cytosol] | several | - | - | -
beta-glucuronidase reaction product export Prontosil, periplasmatic | Prontosil [cytosol] => Prontosil [periplasm] | several | - | - | -
Prontosil diffusion extracellular to periplasm | Prontosil [extracellular space] <=> Prontosil [periplasm] | several | - | - | -
Propranolol Glucuronide diffusion extracellular to periplasm | Propranolol Glucuronide [extracellular space] <=> Propranolol Glucuronide [periplasm] | several | - | - | -
Glucuronate transport in via proton symport Propranolol Glucuronide, periplasmatic | H+ [periplasm] + Propranolol Glucuronide [periplasm] => H+ [cytosol] + Propranolol Glucuronide [cytosol] | several | - | - | -
beta-glucuronidase reaction product export Propranolol, periplasmatic | Propranolol [cytosol] => Propranolol [periplasm] | several | - | - | -
Propranolol diffusion extracellular to periplasm | Propranolol [extracellular space] <=> Propranolol [periplasm] | several | - | - | -
L-proline diffusion extracellular to periplasm | L-proline [extracellular space] <=> L-proline [periplasm] | several | - | - | -
Transport of Proline via Pat4, periplasmatic | L-proline [periplasm] <=> L-proline [cytosol] | several | - | - | -
L-proline transport via ABC system, periplasmatic | ATP [cytosol] + H2O [cytosol] + L-proline [periplasm] => ADP [cytosol] + H+ [cytosol] + phosphate [cytosol] + L-proline [cytosol] | several | - | - | -
L proline transport in via proton symport, periplasmatic | H+ [periplasm] + L-proline [periplasm] => H+ [cytosol] + L-proline [cytosol] | several | - | - | -
Na+/Proline-L Symporter, periplasmatic | Sodium [periplasm] + L-proline [periplasm] => Sodium [cytosol] + L-proline [cytosol] | several | - | - | -
Paroxetine Mii Glucuronide diffusion extracellular to periplasm | Paroxetine Mii Glucuronide [extracellular space] <=> Paroxetine Mii Glucuronide [periplasm] | several | - | - | -
Glucuronate transport in via proton symport Paroxetine Mii Glucuronide, periplasmatic | H+ [periplasm] + Paroxetine Mii Glucuronide [periplasm] => H+ [cytosol] + Paroxetine Mii Glucuronide [cytosol] | several | - | - | -
beta-glucuronidase reaction product export Paroxetine Mii, periplasmatic | Paroxetine Mii [cytosol] => Paroxetine Mii [periplasm] | several | - | - | -
Paroxetine Mii diffusion extracellular to periplasm | Paroxetine Mii [extracellular space] <=> Paroxetine Mii [periplasm] | several | - | - | -
Paroxetine Mi Glucuronide diffusion extracellular to periplasm | Paroxetine Mi Glucuronide [extracellular space] <=> Paroxetine Mi Glucuronide [periplasm] | several | - | - | -
Glucuronate transport in via proton symport Paroxetine Mi Glucuronide, periplasmatic | H+ [periplasm] + Paroxetine Mi Glucuronide [periplasm] => H+ [cytosol] + Paroxetine Mi Glucuronide [cytosol] | several | - | - | -
beta-glucuronidase reaction product export Paroxetine Mi, periplasmatic | Paroxetine Mi [cytosol] => Paroxetine Mi [periplasm] | several | - | - | -
Paroxetine Mi diffusion extracellular to periplasm | Paroxetine Mi [extracellular space] <=> Paroxetine Mi [periplasm] | several | - | - | -
pitavastatin-glucuronide diffusion extracellular to periplasm | pitavastatin-glucuronide [extracellular space] <=> pitavastatin-glucuronide [periplasm] | several | - | - | -
Glucuronate transport in via proton symport pitavastatin-glucuronide, periplasmatic | H+ [periplasm] + pitavastatin-glucuronide [periplasm] => H+ [cytosol] + pitavastatin-glucuronide [cytosol] | several | - | - | -
beta-glucuronidase reaction product export pitavastatin, periplasmatic | pitavastatin [cytosol] => pitavastatin [periplasm] | several | - | - | -
pitavastatin diffusion extracellular to periplasm | pitavastatin [extracellular space] <=> pitavastatin [periplasm] | several | - | - | -
pravastatin glucuronide diffusion extracellular to periplasm | pravastatin glucuronide [extracellular space] <=> pravastatin glucuronide [periplasm] | several | - | - | -
Glucuronate transport in via proton symport pravastatin glucuronide, periplasmatic | H+ [periplasm] + pravastatin glucuronide [periplasm] => H+ [cytosol] + pravastatin glucuronide [cytosol] | several | - | - | -
beta-glucuronidase reaction product export pravastatin, periplasmatic | pravastatin [cytosol] => pravastatin [periplasm] | several | - | - | -
pravastatin diffusion extracellular to periplasm | pravastatin [extracellular space] <=> pravastatin [periplasm] | several | - | - | -
Pyridoxamine diffusion extracellular to periplasm | Pyridoxamine [extracellular space] <=> Pyridoxamine [periplasm] | several | - | - | -
Pyridoxamine transport via ECF transporter, periplasmatic | ATP [cytosol] + H2O [cytosol] + Pyridoxamine [periplasm] => ADP [cytosol] + H+ [cytosol] + phosphate [cytosol] + Pyridoxamine [cytosol] | several | - | - | -
Pyridoxine diffusion extracellular to periplasm | Pyridoxine [extracellular space] <=> Pyridoxine [periplasm] | several | - | - | -
Pyridoxine transport via ECF transporter, periplasmatic | ATP [cytosol] + H2O [cytosol] + Pyridoxine [periplasm] => ADP [cytosol] + H+ [cytosol] + phosphate [cytosol] + Pyridoxine [cytosol] | several | - | - | -
Pyridoxal diffusion extracellular to periplasm | Pyridoxal [extracellular space] <=> Pyridoxal [periplasm] | several | - | - | -
Pyridoxal transport via ECF transporter, periplasmatic | ATP [cytosol] + H2O [cytosol] + Pyridoxal [periplasm] => ADP [cytosol] + H+ [cytosol] + phosphate [cytosol] + Pyridoxal [cytosol] | several | - | - | -
Lactam N-Glucuronide Of R406 diffusion extracellular to periplasm | Lactam N-Glucuronide Of R406 [extracellular space] <=> Lactam N-Glucuronide Of R406 [periplasm] | several | - | - | -
Glucuronate transport in via proton symport Lactam N-Glucuronide Of R406, periplasmatic | H+ [periplasm] + Lactam N-Glucuronide Of R406 [periplasm] => H+ [cytosol] + Lactam N-Glucuronide Of R406 [cytosol] | several | - | - | -
beta-glucuronidase reaction product export R406, periplasmatic | R406 [cytosol] => R406 [periplasm] | several | - | - | -
R406 diffusion extracellular to periplasm | R406 [extracellular space] <=> R406 [periplasm] | several | - | - | -
Glucuronide R529 diffusion extracellular to periplasm | Glucuronide R529 [extracellular space] <=> Glucuronide R529 [periplasm] | several | - | - | -
Glucuronate transport in via proton symport Glucuronide R529, periplasmatic | H+ [periplasm] + Glucuronide R529 [periplasm] => H+ [cytosol] + Glucuronide R529 [cytosol] | several | - | - | -
beta-glucuronidase reaction product export R529, periplasmatic | R529 [cytosol] => R529 [periplasm] | several | - | - | -
R529 diffusion extracellular to periplasm | R529 [extracellular space] <=> R529 [periplasm] | several | - | - | -
R788 (Fostamatinib) diffusion extracellular to periplasm | R788 (Fostamatinib) [extracellular space] <=> R788 (Fostamatinib) [periplasm] | several | - | - | -
regorafenib-N-?î?Ö-glucuronide diffusion extracellular to periplasm | regorafenib-N-ß-glucuronide [extracellular space] <=> regorafenib-N-ß-glucuronide [periplasm] | several | - | - | -
Glucuronate transport in via proton symport regorafenib-glucuronide, periplasmatic | H+ [periplasm] + regorafenib-N-ß-glucuronide [periplasm] => H+ [cytosol] + regorafenib-N-ß-glucuronide [cytosol] | several | - | - | -
beta-glucuronidase reaction product export regorafenib, periplasmatic | Regorafenib [cytosol] => Regorafenib [periplasm] | several | - | - | -
Regorafenib diffusion extracellular to periplasm | Regorafenib [extracellular space] <=> Regorafenib [periplasm] | several | - | - | -
Repaglinide Acyl-Beta-D-Glucuronide diffusion extracellular to periplasm | Repaglinide Acyl-Beta-D-Glucuronide [extracellular space] <=> Repaglinide Acyl-Beta-D-Glucuronide [periplasm] | several | - | - | -
Glucuronate transport in via proton symport Repaglinide Acyl-Beta-D-Glucuronide, periplasmatic | H+ [periplasm] + Repaglinide Acyl-Beta-D-Glucuronide [periplasm] => H+ [cytosol] + Repaglinide Acyl-Beta-D-Glucuronide [cytosol] | several | - | - | -
beta-glucuronidase reaction product export Repaglinide, periplasmatic | Repaglinide [cytosol] => Repaglinide [periplasm] | several | - | - | -
Repaglinide diffusion extracellular to periplasm | Repaglinide [extracellular space] <=> Repaglinide [periplasm] | several | - | - | -
Riboflavin diffusion extracellular to periplasm | Riboflavin [extracellular space] <=> Riboflavin [periplasm] | several | - | - | -
riboflavin transport in via proton symport reversible, periplasmatic | H+ [periplasm] + Riboflavin [periplasm] <=> H+ [cytosol] + Riboflavin [cytosol] | several | - | - | -
D-ribose diffusion extracellular to periplasm | D-ribose [extracellular space] <=> D-ribose [periplasm] | several | - | - | -
D-ribose transport via ABC system, periplasmatic | ATP [cytosol] + H2O [cytosol] + D-ribose [periplasm] => ADP [cytosol] + H+ [cytosol] + phosphate [cytosol] + D-ribose [cytosol] | several | 3.6.3.17 | - | -
D-ribose transport out via ABC system, periplasmatic | ATP [cytosol] + H2O [cytosol] + D-ribose [cytosol] => ADP [cytosol] + H+ [cytosol] + phosphate [cytosol] + D-ribose [periplasm] | several | - | - | -
L-Rhamnose diffusion extracellular to periplasm | L-Rhamnose [extracellular space] <=> L-Rhamnose [periplasm] | several | - | - | -
L-rhamnose transport via proton symport, periplasmatic | H+ [periplasm] + L-Rhamnose [periplasm] <=> H+ [cytosol] + L-Rhamnose [cytosol] | several | - | - | -
SKF 104557 Carbamyl Glucuronide diffusion extracellular to periplasm | SKF 104557 Carbamyl Glucuronide [extracellular space] <=> SKF 104557 Carbamyl Glucuronide [periplasm] | several | - | - | -
Glucuronate transport in via proton symport SKF 104557 Carbamyl Glucuronide, periplasmatic | H+ [periplasm] + SKF 104557 Carbamyl Glucuronide [periplasm] => H+ [cytosol] + SKF 104557 Carbamyl Glucuronide [cytosol] | several | - | - | -
beta-glucuronidase reaction product export SKF 104557  (N-Despropyl Ropinirole), periplasmatic | SKF 104557 (N-Despropyl Ropinirole) [cytosol] => SKF 104557 (N-Despropyl Ropinirole) [periplasm] | several | - | - | -
SKF 104557  (N-Despropyl Ropinirole) diffusion extracellular to periplasm | SKF 104557 (N-Despropyl Ropinirole) [extracellular space] <=> SKF 104557 (N-Despropyl Ropinirole) [periplasm] | several | - | - | -
SKF 96990 Glucuronide diffusion extracellular to periplasm | SKF 96990 Glucuronide [extracellular space] <=> SKF 96990 Glucuronide [periplasm] | several | - | - | -
Glucuronate transport in via proton symport SKF 96990 Glucuronide, periplasmatic | H+ [periplasm] + SKF 96990 Glucuronide [periplasm] => H+ [cytosol] + SKF 96990 Glucuronide [cytosol] | several | - | - | -
beta-glucuronidase reaction product export SKF 96990, periplasmatic | SKF 96990 [cytosol] => SKF 96990 [periplasm] | several | - | - | -
SKF 96990 diffusion extracellular to periplasm | SKF 96990 [extracellular space] <=> SKF 96990 [periplasm] | several | - | - | -
SKF 89124 Glucuronide diffusion extracellular to periplasm | SKF 89124 Glucuronide [extracellular space] <=> SKF 89124 Glucuronide [periplasm] | several | - | - | -
Glucuronate transport in via proton symport SKF 89124 Glucuronide, periplasmatic | H+ [periplasm] + SKF 89124 Glucuronide [periplasm] => H+ [cytosol] + SKF 89124 Glucuronide [cytosol] | several | - | - | -
beta-glucuronidase reaction product export Hydroxy Ropinirole, periplasmatic | Hydroxy Ropinirole [cytosol] => Hydroxy Ropinirole [periplasm] | several | - | - | -
Hydroxy Ropinirole diffusion extracellular to periplasm | Hydroxy Ropinirole [extracellular space] <=> Hydroxy Ropinirole [periplasm] | several | - | - | -
rosuvastatin-glucuronide diffusion extracellular to periplasm | rosuvastatin-glucuronide [extracellular space] <=> rosuvastatin-glucuronide [periplasm] | several | - | - | -
Glucuronate transport in via proton symport rosuvastatin-glucuronide, periplasmatic | H+ [periplasm] + rosuvastatin-glucuronide [periplasm] => H+ [cytosol] + rosuvastatin-glucuronide [cytosol] | several | - | - | -
beta-glucuronidase reaction product export rosuvastatin, periplasmatic | rosuvastatin [cytosol] => rosuvastatin [periplasm] | several | - | - | -
rosuvastatin diffusion extracellular to periplasm | rosuvastatin [extracellular space] <=> rosuvastatin [periplasm] | several | - | - | -
R-6-Hydroxywarfarin Glucuronate diffusion extracellular to periplasm | R-6-Hydroxywarfarin Glucuronate [extracellular space] <=> R-6-Hydroxywarfarin Glucuronate [periplasm] | several | - | - | -
Glucuronate transport in via proton symport R-6-Hydroxywarfarin Glucuronate, periplasmatic | R-6-Hydroxywarfarin Glucuronate [periplasm] + H+ [periplasm] => R-6-Hydroxywarfarin Glucuronate [cytosol] + H+ [cytosol] | several | - | - | -
beta-glucuronidase reaction product export R-6-Hydroxywarfarin, periplasmatic | R-6-Hydroxywarfarin [cytosol] => R-6-Hydroxywarfarin [periplasm] | several | - | - | -
R-6-Hydroxywarfarin diffusion extracellular to periplasm | R-6-Hydroxywarfarin [extracellular space] <=> R-6-Hydroxywarfarin [periplasm] | several | - | - | -
R-7-Hydroxy Warfarin Glucuronate diffusion extracellular to periplasm | R-7-Hydroxy Warfarin Glucuronate [extracellular space] <=> R-7-Hydroxy Warfarin Glucuronate [periplasm] | several | - | - | -
Glucuronate transport in via proton symport R-7-Hydroxy Warfarin Glucuronate, periplasmatic | R-7-Hydroxy Warfarin Glucuronate [periplasm] + H+ [periplasm] => R-7-Hydroxy Warfarin Glucuronate [cytosol] + H+ [cytosol] | several | - | - | -
beta-glucuronidase reaction product export R-7-Hydroxywarfarin, periplasmatic | R-7-Hydroxywarfarin [cytosol] => R-7-Hydroxywarfarin [periplasm] | several | - | - | -
R-7-Hydroxywarfarin diffusion extracellular to periplasm | R-7-Hydroxywarfarin [extracellular space] <=> R-7-Hydroxywarfarin [periplasm] | several | - | - | -
R-8-Hydroxywarfarin Glucuronate diffusion extracellular to periplasm | R-8-Hydroxywarfarin Glucuronate [extracellular space] <=> R-8-Hydroxywarfarin Glucuronate [periplasm] | several | - | - | -
Glucuronate transport in via proton symport R-8-Hydroxywarfarin Glucuronate, periplasmatic | R-8-Hydroxywarfarin Glucuronate [periplasm] + H+ [periplasm] => R-8-Hydroxywarfarin Glucuronate [cytosol] + H+ [cytosol] | several | - | - | -
beta-glucuronidase reaction product export R-8-Hydroxywarfarin, periplasmatic | R-8-Hydroxywarfarin [cytosol] => R-8-Hydroxywarfarin [periplasm] | several | - | - | -
R-8-Hydroxywarfarin diffusion extracellular to periplasm | R-8-Hydroxywarfarin [extracellular space] <=> R-8-Hydroxywarfarin [periplasm] | several | - | - | -
Salicin diffusion extracellular to periplasm | Salicin [extracellular space] <=> Salicin [periplasm] | several | - | - | -
salicin transport via PEP:Pyr PTS, periplasmatic | Phosphoenolpyruvate [cytosol] + Salicin [periplasm] => Pyruvate [cytosol] + Salicin 6-phosphate [cytosol] | several | - | - | -
D-glucitol diffusion extracellular to periplasm | D-glucitol [extracellular space] <=> D-glucitol [periplasm] | several | - | - | -
D sorbitol transport via PEPPyr PTS, periplasmatic | Phosphoenolpyruvate [cytosol] + D-glucitol [periplasm] => Pyruvate [cytosol] + D-Sorbitol 6-phosphate [cytosol] | several | - | - | -
beta-glucuronidase reaction product export Sb-611855 (Intermediate Of M3), periplasmatic | Sb-611855 (Intermediate Of M3) [cytosol] => Sb-611855 (Intermediate Of M3) [periplasm] | several | - | - | -
Sb-611855 (Intermediate Of M3) diffusion extracellular to periplasm | Sb-611855 (Intermediate Of M3) [extracellular space] <=> Sb-611855 (Intermediate Of M3) [periplasm] | several | - | - | -
beta-glucuronidase reaction product export Sb_Y (Intermediate Of M4), periplasmatic | Sb_Y (Intermediate Of M4) [cytosol] => Sb_Y (Intermediate Of M4) [periplasm] | several | - | - | -
Sb_Y (Intermediate Of M4) diffusion extracellular to periplasm | Sb_Y (Intermediate Of M4) [extracellular space] <=> Sb_Y (Intermediate Of M4) [periplasm] | several | - | - | -
SCH 488128 diffusion extracellular to periplasm | SCH 488128 [extracellular space] <=> SCH 488128 [periplasm] | several | - | - | -

Subsystem: Transport, periplasmatic